Pathway: Valine, leucine and isoleucine biosynthesis - Bacillus subtilis subsp. natto BEST195
KEGG pathway bso00290
Organism: Bacillus subtilis subsp. natto BEST195 (Prokaryotes > Bacteria > Bacilli > Bacillus)
Derived from the reference map by orthology, which does not show that the pathway is active here.
Class: Metabolism > Amino acid metabolism

Valine/isoleucine biosynthesis, pyruvate => valine / 2-oxobutanoate => isoleucine (module M00019, complete in this genome)
Step 1: Pyruvate => (S)-2-Acetolactate. (S)-2-Acetolactate + CO2 <=> 2 Pyruvate (R00226, EC 2.2.1.6). Catalysed by acetolactate synthase I/II/III large subunit: ilvB (BSNT_09237), alsS (BSNT_10245); acetolactate synthase I/III small subunit: ilvH (BSNT_09236).
Step 2: (S)-2-Acetolactate <=> 3-Hydroxy-3-methyl-2-oxobutanoic acid (R05071, EC 1.1.1.86). Catalysed by ketol-acid reductoisomerase: ilvC (BSNT_09235).
Step 3: 3-Hydroxy-3-methyl-2-oxobutanoic acid <=> (R)-2,3-Dihydroxy-3-methylbutanoate. (R)-2,3-Dihydroxy-3-methylbutanoate + NADP+ <=> 3-Hydroxy-3-methyl-2-oxobutanoic acid + NADPH + H+ (R04440, EC 1.1.1.86). Catalysed by ketol-acid reductoisomerase: ilvC.
  Alternative to steps 2-3: (S)-2-Acetolactate => (R)-2,3-Dihydroxy-3-methylbutanoate. (R)-2,3-Dihydroxy-3-methylbutanoate + NADP+ <=> (S)-2-Acetolactate + NADPH + H+ (R04439, EC 1.1.1.86). Catalysed by ketol-acid reductoisomerase: ilvC.
Step 4: (R)-2,3-Dihydroxy-3-methylbutanoate => 3-Methyl-2-oxobutanoic acid. (R)-2,3-Dihydroxy-3-methylbutanoate <=> 3-Methyl-2-oxobutanoic acid + H2O (R04441, EC 4.2.1.9). Catalysed by dihydroxy-acid dehydratase: ilvD (BSNT_08576).
Step 5: 3-Methyl-2-oxobutanoic acid => L-Valine. L-Valine + 2-Oxoglutarate <=> 3-Methyl-2-oxobutanoic acid + L-Glutamate (R01214, EC 2.6.1.42). Catalysed by branched-chain amino acid aminotransferase: ybgE (BSNT_06547), ywaA (BSNT_10523).
Step 6: New starting compound: 2-Oxobutanoate => (S)-2-Aceto-2-hydroxybutanoate. Pyruvate + 2-Oxobutanoate <=> (S)-2-Aceto-2-hydroxybutanoate + CO2 (R08648, EC 2.2.1.6). Catalysed by acetolactate synthase I/II/III large subunit: ilvB, alsS; acetolactate synthase I/III small subunit: ilvH.
Step 7: (S)-2-Aceto-2-hydroxybutanoate <=> (R)-3-Hydroxy-3-methyl-2-oxopentanoate (R05069, EC 1.1.1.86). Catalysed by ketol-acid reductoisomerase: ilvC.
Step 8: (R)-3-Hydroxy-3-methyl-2-oxopentanoate <=> (R)-2,3-Dihydroxy-3-methylpentanoate. (R)-2,3-Dihydroxy-3-methylpentanoate + NADP+ <=> (R)-3-Hydroxy-3-methyl-2-oxopentanoate + NADPH + H+ (R05068, EC 1.1.1.86). Catalysed by ketol-acid reductoisomerase: ilvC.
Step 9: (R)-2,3-Dihydroxy-3-methylpentanoate => (S)-3-Methyl-2-oxopentanoic acid. (R)-2,3-Dihydroxy-3-methylpentanoate <=> (S)-3-Methyl-2-oxopentanoic acid + H2O (R05070, EC 4.2.1.9). Catalysed by dihydroxy-acid dehydratase: ilvD.
Step 10: (S)-3-Methyl-2-oxopentanoic acid => L-Isoleucine. L-Isoleucine + 2-Oxoglutarate <=> (S)-3-Methyl-2-oxopentanoic acid + L-Glutamate (R02199, EC 2.6.1.42). Catalysed by branched-chain amino acid aminotransferase: ybgE, ywaA.

Leucine biosynthesis, 2-oxoisovalerate => 2-oxoisocaproate (module M00432, complete in this genome)
Step 1: 3-Methyl-2-oxobutanoic acid + Acetyl-CoA => alpha-Isopropylmalate. alpha-Isopropylmalate + CoA <=> Acetyl-CoA + 3-Methyl-2-oxobutanoic acid + H2O (R01213, EC 2.3.3.13). Catalysed by 2-isopropylmalate synthase: leuA (BSNT_09234).
Step 2: alpha-Isopropylmalate <=> (2R,3S)-3-Isopropylmalate. alpha-Isopropylmalate <=> 2-Isopropylmaleate + H2O (R03968, EC 4.2.1.33). Catalysed by 3-isopropylmalate/(R)-2-methylmalate dehydratase large subunit: leuC (BSNT_09232); 3-isopropylmalate/(R)-2-methylmalate dehydratase small subunit: leuD (BSNT_09231). Then: (2R,3S)-3-Isopropylmalate <=> 2-Isopropylmaleate + H2O (R04001, EC 4.2.1.33). Catalysed by 3-isopropylmalate/(R)-2-methylmalate dehydratase large subunit: leuC; 3-isopropylmalate/(R)-2-methylmalate dehydratase small subunit: leuD.
Step 3: (2R,3S)-3-Isopropylmalate => 4-Methyl-2-oxopentanoate. (2R,3S)-3-Isopropylmalate + NAD+ <=> (2S)-2-Isopropyl-3-oxosuccinate + NADH + H+ (R04426, EC 1.1.1.85). Catalysed by 3-isopropylmalate dehydrogenase: leuB (BSNT_09233). Then: 4-Methyl-2-oxopentanoate + CO2 <=> (2S)-2-Isopropyl-3-oxosuccinate (R01652). Non-enzymatic.

Isoleucine biosynthesis, pyruvate => 2-oxobutanoate (module M00535, partly present)
Step 1: Pyruvate => (R)-2-Methylmalate. Reaction R07399. No gene is listed for this step.
Step 2: (R)-2-Methylmalate => 2-Methylmaleate. (R)-2-Methylmalate <=> 2-Methylmaleate + H2O (R03896, EC 4.2.1.35). Catalysed by 3-isopropylmalate/(R)-2-methylmalate dehydratase large subunit: leuC; 3-isopropylmalate/(R)-2-methylmalate dehydratase small subunit: leuD.
Step 3: 2-Methylmaleate => D-erythro-3-Methylmalate. 2-Methylmaleate + H2O <=> D-erythro-3-Methylmalate (R03898, EC 4.2.1.35). Catalysed by 3-isopropylmalate/(R)-2-methylmalate dehydratase large subunit: leuC; 3-isopropylmalate/(R)-2-methylmalate dehydratase small subunit: leuD.
Step 4: D-erythro-3-Methylmalate => 2-Oxobutanoate. 2-Oxobutanoate + CO2 + NADH + H+ <=> D-erythro-3-Methylmalate + NAD+ (R00994, EC 1.1.1.85). Catalysed by 3-isopropylmalate dehydrogenase: leuB.

Further reactions
  L-Threonine => 2-Oxobutanoate. L-Threonine <=> 2-Oxobutanoate + Ammonia (R00996, EC 4.3.1.19). Catalysed by threonine dehydratase: ilvA (BSNT_08567).
  3-Methyl-2-oxobutanoic acid => L-Valine. L-Valine + H2O + NAD+ <=> 3-Methyl-2-oxobutanoic acid + Ammonia + NADH + H+ (R01434, EC 1.4.1.9). Catalysed by leucine dehydrogenase: bcd (BSNT_08840).
  (S)-3-Methyl-2-oxopentanoic acid => L-Isoleucine. L-Isoleucine + NAD+ + H2O <=> (S)-3-Methyl-2-oxopentanoic acid + Ammonia + NADH + H+ (R02196, EC 1.4.1.9). Catalysed by leucine dehydrogenase: bcd.
  L-Leucine <=> 4-Methyl-2-oxopentanoate. L-Leucine + H2O + NAD+ <=> 4-Methyl-2-oxopentanoate + Ammonia + NADH + H+ (R01088, EC 1.4.1.9). Catalysed by leucine dehydrogenase: bcd.
  L-Leucine <=> 4-Methyl-2-oxopentanoate. L-Leucine + 2-Oxoglutarate <=> 4-Methyl-2-oxopentanoate + L-Glutamate (R01090, EC 2.6.1.42). Catalysed by branched-chain amino acid aminotransferase: ybgE, ywaA.

Modules complete in this genome
  Valine/isoleucine biosynthesis, pyruvate => valine / 2-oxobutanoate => isoleucine (M00019)
  Isoleucine biosynthesis, threonine => 2-oxobutanoate => isoleucine (M00570)
  Leucine biosynthesis, 2-oxoisovalerate => 2-oxoisocaproate (M00432)
